One subsystem of TEST_PS_utrecht_gapfilled_RCH2-galactose (NJPBioInfoProjects/bf768_final_project_psimiae_database), a genome-scale metabolic model of an organism or community that the file does not name: 4 reactions.
The model file names no subsystems; reactions are grouped by the subsystem or pathway that their identifiers have in BiGG, VMH, KEGG or MetaCyc, so a group may be only a fragment of its pathway.

1. Vinylacetyl-CoA delta3-delta2-isomerase, EC 5.3.3.3
   Crotonyl-CoA => 3-Butenoyl-CoA  (cytosol)

2. 4-hydroxybutanoyl-CoA hydro-lyase, EC 4.2.1.120
   H2O + 3-Butenoyl-CoA => 4-Hydroxybutyryl-CoA  (cytosol)

3. acetyl-CoA: 4-hydroxybutanoate CoA transferase, EC 2.8.3.-
   4-Hydroxybutyryl-CoA + Acetate => Acetyl-CoA + 4-Hydroxybutanoate  (cytosol)

4. 4-Hydroxybutanoate:NAD+ oxidoreductase, EC 1.2.1.16, 1.1.1.61
   4-Hydroxybutanoate + NAD => 4-Oxobutanoate + H+ + NADH  (cytosol)

Subsystem: Butanoate metabolism